One subsystem of 1206733.4 (emmamglass/ProbioticsAndWomensHealth), a genome-scale metabolic model of Nocardia niigatensis NBRC 100131: 6 reactions and 6 genes.
The model file names no subsystems; reactions are grouped by the subsystem or pathway that their identifiers have in BiGG, VMH, KEGG or MetaCyc, so a group may be only a fragment of its pathway.
The model names genes by KEGG entries, such as nod:FOH10_16085. These are probably homologs, not this organism's own genes.

1. rxn07686, EC 1.3.3.6
   OPC4-CoA + FAD <=> trans-2-Enoyl-OPC4-CoA + FADH2  (cytosol)
   Genes: nod:FOH10_16085 or nsr:NS506_05360 or sgu:SGLAU_25535 or cdo:CDOO_09020

2. rxn07678, EC 1.3.3.6
   OPC8-CoA + FAD <=> trans-2-Enoyl-OPC8-CoA + FADH2  (cytosol)
   Genes: nod:FOH10_16085 or nsr:NS506_05360 or sgu:SGLAU_25535 or cdo:CDOO_09020

3. rxn07682, EC 1.3.3.6
   OPC6-CoA + FAD <=> trans-2-Enoyl-OPC6-CoA + FADH2  (cytosol)
   Genes: nod:FOH10_16085 or nsr:NS506_05360 or sgu:SGLAU_25535 or cdo:CDOO_09020

4. rxn07689, EC 2.3.1.16
   (+)-7-Isojasmonic acid CoA + Acetyl-CoA <=> 3-Oxo-OPC4-CoA + CoA  (cytosol)
   Genes: nsr:NS506_07383 or nsr:NS506_04572

5. rxn07681, EC 2.3.1.16
   OPC6-CoA + Acetyl-CoA <=> 3-Oxo-OPC8-CoA + CoA  (cytosol)
   Genes: nsr:NS506_07383 or nsr:NS506_04572

6. rxn07685, EC 2.3.1.16
   OPC4-CoA + Acetyl-CoA <=> 3-Oxo-OPC6-CoA + CoA  (cytosol)
   Genes: nsr:NS506_07383 or nsr:NS506_04572

Subsystem: alpha-Linolenic acid metabolism